Cardiolipin Biosynthesis CL(18:4(6Z,9Z,12Z,15Z)/20:4(5Z,8Z,11Z,14Z)/20:5(5Z,8Z,11Z,14Z,17Z)/20:4(5Z,8Z,11Z,14Z)) (PW251867)

Organism: Homo sapiens
Category: Metabolic

Summary
Cardiolipin (CL) is an important component of the inner mitochondrial membrane where it constitutes about 20% of the total lipid composition. It is essential for the optimal function of numerous enzymes that are involved in mitochondrial energy metabolism (Wikipedia). Cardiolipin biosynthesis occurs mainly in the mitochondria, but there also exists an alternative synthesis route for CDP-diacylglycerol that takes place in the endoplasmic reticulum. This second route may supplement this pathway. All membrane-localized enzymes are coloured dark green in the image. First, dihydroxyacetone phosphate (or glycerone phosphate) from glycolysis is used by the cytosolic enzyme glycerol-3-phosphate dehydrogenase [NAD(+)] to synthesize sn-glycerol 3-phosphate. Second, the mitochondrial outer membrane enzyme glycerol-3-phosphate acyltransferase esterifies an acyl-group to the sn-1 position of sn-glycerol 3-phosphate to form 1-acyl-sn-glycerol 3-phosphate (lysophosphatidic acid or LPA). Third, the enzyme 1-acyl-sn-glycerol-3-phosphate acyltransferase converts LPA into phosphatidic acid (PA or 1,2-diacyl-sn-glycerol 3-phosphate) by esterifying an acyl-group to the sn-2 position of the glycerol backbone. PA is then transferred to the inner mitochondrial membrane to continue cardiolipin synthesis. Fourth, magnesium-dependent phosphatidate cytidylyltransferase catalyzes the conversion of PA into CDP-diacylglycerol. Fifth, CDP-diacylglycerol--glycerol-3-phosphate 3-phosphatidyltransferase synthesizes phosphatidylglycerophosphate (PGP). Sixth, phosphatidylglycerophosphatase and protein-tyrosine phosphatase dephosphorylates PGP to form phosphatidylglycerol (PG). Last, cardiolipin synthase catalyzes the synthesis of cardiolipin by transferring a phosphatidyl group from a second CDP-diacylglycerol to PG. It requires a divalent metal cation cofactor.

Reactions among these elements
1. Dihydroxyacetone phosphate + NADH => Glycerol 3-phosphate + NAD; catalyst: Glycerol-3-phosphate dehydrogenase [NAD(+)], cytoplasmic (GPD1)
2. Stearidonoyl-CoA + Glycerol 3-phosphate => Coenzyme A + LysoPA(18:4(6Z,9Z,12Z,15Z)/0:0); catalyst: Glycerol-3-phosphate acyltransferase (GPAM)
3. LysoPA(18:4(6Z,9Z,12Z,15Z)/0:0) + Arachidonyl-CoA => Coenzyme A + PA(18:4(6Z,9Z,12Z,15Z)/20:4(5Z,8Z,11Z,14Z)); catalyst: 1-Acyl-sn-glycerol-3-phosphate acyltransferase epsilon

Proteins
Glycerol-3-phosphate dehydrogenase [NAD(+)], cytoplasmic (GPD1, P21695); 1-Acyl-sn-glycerol-3-phosphate acyltransferase epsilon (AGPAT5, Q9NUQ2); Phosphatidate cytidylyltransferase 2 (CDS2, O95674); CDP-diacylglycerol--glycerol-3-phosphate 3-phosphatidyltransferase, mitochondrial (PGS1, Q32NB8); Phosphatidylglycerophosphatase and protein-tyrosine phosphatase 1 (PTPMT1, Q8WUK0); Cardiolipin synthase (CRLS1, Q9UJA2); Glycerol-3-phosphate acyltransferase

Genes in the diagram
GPAM

Metabolites
Arachidonyl-CoA; Coenzyme A; Cytidine monophosphate; Cytidine triphosphate; Dihydroxyacetone phosphate; Glycerol 3-phosphate; Hydrogen Ion; LysoPA(18:4(6Z,9Z,12Z,15Z)/0:0); NAD; NADH; PA(18:4(6Z,9Z,12Z,15Z)/20:4(5Z,8Z,11Z,14Z)); PG(16:0/16:0); Phosphate; Pyrophosphate; Stearidonoyl-CoA; Water

References
PMID 16678169, PMID 21173190, PMID 22409430, PMID 18238778, PMID 16460752